iPfu, Genome-scale metabolic model of Pyrococcus furiosus Strain DSM 3638 (zhanglab/GEM-iPfu): "Nicotinate and nicotinamide metabolism"
Organism: an organism or community that the file does not name
3 reactions and 1 gene.

- 2 H2O + NADP -> Phosphate + Proton (H+) + Nicotinamide + ADP-ribose in the cytosol. Thermal degradation of NADP+, no gene assigned. PMID 20803196, 28652302. "degradation at 50 oC"
- H2O + Nicotinamide <-> Ammonia + Nicotinate in the cytosol. Nicotinamide deamidase (Nm deamidase) (EC 3.5.1.19), encoded by PF1105. PMID 29555696.
- H2O + NAD -> Proton (H+) + Nicotinamide + ADP-ribose in the cytosol. Thermal degradation of NAD+, no gene assigned. PMID 20803196, 28652302. "have been proved by Literature"